Pathway: Biosynthesis of cofactors - Pristimantibacillus lignocellulolyticus
KEGG pathway plig01240
Organism: Pristimantibacillus lignocellulolyticus (Prokaryotes > Bacteria > Bacilli > Pristimantibacillus)
Projected from a reference pathway through KEGG orthologs, so not all of it need apply to this organism.
Class: Pathway map

Riboflavin biosynthesis, plants and bacteria, GTP => riboflavin/FMN/FAD (module M00125, complete in this genome):
Step 1: GTP => 2,5-Diamino-6-(5-phospho-D-ribosylamino)pyrimidin-4(3H)-one. GTP + 4 H2O <=> Formate + 2,5-Diamino-6-(5-phospho-D-ribosylamino)pyrimidin-4(3H)-one + 2 Orthophosphate (R00425, EC 3.5.4.25). Catalysed by GTP cyclohydrolase II: NAG76_12015; 3,4-dihydroxy 2-butanone 4-phosphate synthase / GTP cyclohydrolase II: NAG76_20465.
Step 2: 2,5-Diamino-6-(5-phospho-D-ribosylamino)pyrimidin-4(3H)-one => 5-Amino-6-(5'-phosphoribosylamino)uracil. 2,5-Diamino-6-(5-phospho-D-ribosylamino)pyrimidin-4(3H)-one + H2O <=> 5-Amino-6-(5'-phosphoribosylamino)uracil + Ammonia (R03459, EC 3.5.4.26). Catalysed by diaminohydroxyphosphoribosylaminopyrimidine deaminase / 5-amino-6-(5-phosphoribosylamino)uracil reductase: ribD (NAG76_12020).
Step 3: 5-Amino-6-(5'-phosphoribosylamino)uracil => 5-Amino-6-(5'-phospho-D-ribitylamino)uracil. 5-Amino-6-(5'-phospho-D-ribitylamino)uracil + NADP+ <=> 5-Amino-6-(5'-phosphoribosylamino)uracil + NADPH + H+ (R03458, EC 1.1.1.193). Catalysed by diaminohydroxyphosphoribosylaminopyrimidine deaminase / 5-amino-6-(5-phosphoribosylamino)uracil reductase: ribD.
Step 4: 5-Amino-6-(5'-phospho-D-ribitylamino)uracil => 5-Amino-6-(1-D-ribitylamino)uracil. 5-Amino-6-(5'-phospho-D-ribitylamino)uracil + H2O <=> 5-Amino-6-(1-D-ribitylamino)uracil + Orthophosphate (R07280, EC 3.1.3.104). Catalysed by 5-amino-6-(5-phospho-D-ribitylamino)uracil phosphatase: NAG76_16950; 5-amino-6-(5-phospho-D-ribitylamino)uracil phosphatase: NAG76_00780.
Step 5: New starting compound: D-Ribulose 5-phosphate => L-3,4-Dihydroxybutan-2-one 4-phosphate. D-Ribulose 5-phosphate <=> L-3,4-Dihydroxybutan-2-one 4-phosphate + Formate (R07281, EC 4.1.99.12). Catalysed by 3,4-dihydroxy 2-butanone 4-phosphate synthase / GTP cyclohydrolase II: NAG76_20465.
Step 6: 5-Amino-6-(1-D-ribitylamino)uracil + L-3,4-Dihydroxybutan-2-one 4-phosphate => 6,7-Dimethyl-8-(D-ribityl)lumazine. 5-Amino-6-(1-D-ribitylamino)uracil + L-3,4-Dihydroxybutan-2-one 4-phosphate <=> 6,7-Dimethyl-8-(D-ribityl)lumazine + 2 H2O + Orthophosphate (R04457, EC 2.5.1.78). Catalysed by 6,7-dimethyl-8-ribityllumazine synthase: ribE (NAG76_20460).
Step 7: 6,7-Dimethyl-8-(D-ribityl)lumazine => Riboflavin. 2 6,7-Dimethyl-8-(D-ribityl)lumazine <=> Riboflavin + 5-Amino-6-(1-D-ribitylamino)uracil (R00066, EC 2.5.1.9). Catalysed by riboflavin synthase: ribE (NAG76_20470).
Step 8: Riboflavin => FMN. ATP + Riboflavin <=> ADP + FMN (R00549, EC 2.7.1.26). Catalysed by riboflavin kinase / FMN adenylyltransferase: NAG76_16680.
Step 9: FMN => FAD. ATP + FMN <=> Diphosphate + FAD (R00161, EC 2.7.7.2). Catalysed by riboflavin kinase / FMN adenylyltransferase: NAG76_16680.

Menaquinone biosynthesis, chorismate (+ polyprenyl-PP) => menaquinol (module M00116, complete in this genome):
Step 1: Chorismate <=> Isochorismate (R01717, EC 5.4.4.2). Catalysed by menaquinone-specific isochorismate synthase: NAG76_06635.
Step 2: Isochorismate => 2-Succinyl-5-enolpyruvyl-6-hydroxy-3-cyclohexene-1-carboxylate. Isochorismate + 2-Oxoglutarate <=> 2-Succinyl-5-enolpyruvyl-6-hydroxy-3-cyclohexene-1-carboxylate + CO2 (R08165, EC 2.2.1.9). Catalysed by 2-succinyl-5-enolpyruvyl-6-hydroxy-3-cyclohexene-1-carboxylate synthase: menD (NAG76_06630).
Step 3: 2-Succinyl-5-enolpyruvyl-6-hydroxy-3-cyclohexene-1-carboxylate => (1R,6R)-6-Hydroxy-2-succinylcyclohexa-2,4-diene-1-carboxylate. 2-Succinyl-5-enolpyruvyl-6-hydroxy-3-cyclohexene-1-carboxylate <=> (1R,6R)-6-Hydroxy-2-succinylcyclohexa-2,4-diene-1-carboxylate + Pyruvate (R08166, EC 4.2.99.20). Catalysed by 2-succinyl-6-hydroxy-2,4-cyclohexadiene-1-carboxylate synthase: menH (NAG76_06625).
Step 4: (1R,6R)-6-Hydroxy-2-succinylcyclohexa-2,4-diene-1-carboxylate => 2-Succinylbenzoate. 2-Succinylbenzoate + H2O <=> (1R,6R)-6-Hydroxy-2-succinylcyclohexa-2,4-diene-1-carboxylate (R04031, EC 4.2.1.113). Catalysed by o-succinylbenzoate synthase: menC (NAG76_06610).
Step 5: 2-Succinylbenzoate => 2-Succinylbenzoyl-CoA. ATP + 2-Succinylbenzoate + CoA <=> AMP + Diphosphate + 2-Succinylbenzoyl-CoA (R04030, EC 6.2.1.26). Catalysed by o-succinylbenzoate---CoA ligase: NAG76_06615.
Step 6: 2-Succinylbenzoyl-CoA => 1,4-Dihydroxy-2-naphthoyl-CoA. 2-Succinylbenzoyl-CoA <=> 1,4-Dihydroxy-2-naphthoyl-CoA + H2O (R07263, EC 4.1.3.36). Catalysed by naphthoate synthase: menB (NAG76_06620).
Step 7: 1,4-Dihydroxy-2-naphthoyl-CoA => 1,4-Dihydroxy-2-naphthoate. 1,4-Dihydroxy-2-naphthoyl-CoA + H2O <=> 1,4-Dihydroxy-2-naphthoate + CoA (R07262, EC 3.1.2.28). Catalysed by 1,4-dihydroxy-2-naphthoyl-CoA hydrolase: NAG76_06645.
Step 8: 1,4-Dihydroxy-2-naphthoate + all-trans-Polyprenyl diphosphate => Demethylmenaquinol. all-trans-Polyprenyl diphosphate + 1,4-Dihydroxy-2-naphthoate <=> Demethylmenaquinol + Diphosphate + CO2 (R10757, EC 2.5.1.74). Catalysed by 1,4-dihydroxy-2-naphthoate polyprenyltransferase: NAG76_06640.
Step 9: Demethylmenaquinol => Menaquinol. Demethylmenaquinol + S-Adenosyl-L-methionine <=> Menaquinol + S-Adenosyl-L-homocysteine (R09736, EC 2.1.1.163). Catalysed by demethylmenaquinone methyltransferase / 2-methoxy-6-polyprenyl-1,4-benzoquinol methylase: NAG76_20245.

Heme biosynthesis, bacteria, glutamyl-tRNA => coproporphyrin III => heme (module M00926, complete in this genome):
Step 1: L-Glutamyl-tRNA(Glu) => (S)-4-Amino-5-oxopentanoate. L-Glutamyl-tRNA(Glu) + NADPH + H+ <=> (S)-4-Amino-5-oxopentanoate + tRNA(Glu) + NADP+ (R04109, EC 1.2.1.70). Catalysed by glutamyl-tRNA reductase: hemA (NAG76_13620).
Step 2: (S)-4-Amino-5-oxopentanoate => 5-Aminolevulinate. 5-Aminolevulinate <=> (S)-4-Amino-5-oxopentanoate (R02272, EC 5.4.3.8). Catalysed by glutamate-1-semialdehyde 2,1-aminomutase: NAG76_02515, hemL (NAG76_13650).
Step 3: 5-Aminolevulinate => Porphobilinogen. 2 5-Aminolevulinate <=> Porphobilinogen + 2 H2O (R00036, EC 4.2.1.24). Catalysed by porphobilinogen synthase: hemB (NAG76_13645).
Step 4: Porphobilinogen => Hydroxymethylbilane. 4 Porphobilinogen + H2O <=> Hydroxymethylbilane + 4 Ammonia (R00084, EC 2.5.1.61). Catalysed by hydroxymethylbilane synthase: hemC (NAG76_13635).
Step 5: Hydroxymethylbilane => Uroporphyrinogen III. Hydroxymethylbilane <=> Uroporphyrinogen III + H2O (R03165, EC 4.2.1.75). Catalysed by uroporphyrinogen III methyltransferase / synthase: cobA (NAG76_13640).
Step 6: Uroporphyrinogen III => Coproporphyrinogen III. Uroporphyrinogen III <=> Coproporphyrinogen III + 4 CO2 (R03197, EC 4.1.1.37). Catalysed by uroporphyrinogen decarboxylase: hemE (NAG76_21775).
Step 7: Coproporphyrinogen III => Coproporphyrin III. Coproporphyrinogen III + 3 Oxygen <=> Coproporphyrin III + 3 Hydrogen peroxide (R04178, EC 1.3.3.15). Catalysed by protoporphyrinogen/coproporphyrinogen III oxidase: hemG (NAG76_21765).
Step 8: Coproporphyrin III => Fe-coproporphyrin III. Fe-coproporphyrin III + 2 H+ <=> Coproporphyrin III + Fe2+ (R11329, EC 4.99.1.9). Catalysed by protoporphyrin/coproporphyrin ferrochelatase: hemH (NAG76_21770).
Step 9: Fe-coproporphyrin III => Heme. Fe-coproporphyrin III + 2 Hydrogen peroxide <=> Heme + 2 CO2 + 4 H2O (R11522, EC 1.3.98.5). Catalysed by hydrogen peroxide-dependent heme synthase: NAG76_00515.

Tetrahydrofolate biosynthesis, GTP => THF (module M00126, complete in this genome):
Step 1: GTP => Formamidopyrimidine nucleoside triphosphate. GTP + H2O <=> Formamidopyrimidine nucleoside triphosphate (R00428, EC 3.5.4.16). Catalysed by GTP cyclohydrolase IA: folE (NAG76_02705).
Step 2: Formamidopyrimidine nucleoside triphosphate => 2,5-Diaminopyrimidine nucleoside triphosphate. Formamidopyrimidine nucleoside triphosphate + H2O <=> 2,5-Diaminopyrimidine nucleoside triphosphate + Formate (R05046, EC 3.5.4.16). Catalysed by GTP cyclohydrolase IA: folE.
Step 3: 2,5-Diaminopyrimidine nucleoside triphosphate <=> 2,5-Diamino-6-(5'-triphosphoryl-3',4'-trihydroxy-2'-oxopentyl)-amino-4-oxopyrimidine (R05048, EC 3.5.4.16). Catalysed by GTP cyclohydrolase IA: folE.
Step 4: 2,5-Diamino-6-(5'-triphosphoryl-3',4'-trihydroxy-2'-oxopentyl)-amino-4-oxopyrimidine => 7,8-Dihydroneopterin 3'-triphosphate. 7,8-Dihydroneopterin 3'-triphosphate + H2O <=> 2,5-Diamino-6-(5'-triphosphoryl-3',4'-trihydroxy-2'-oxopentyl)-amino-4-oxopyrimidine (R04639, EC 3.5.4.16). Catalysed by GTP cyclohydrolase IA: folE.
Step 5: 7,8-Dihydroneopterin 3'-triphosphate => Dihydroneopterin phosphate. Reaction R04638. No gene is listed for this step.
Step 6: Dihydroneopterin phosphate => 7,8-Dihydroneopterin. Reaction R04621. No gene is listed for this step.
  Alternative to steps 5-6: 7,8-Dihydroneopterin 3'-triphosphate => 7,8-Dihydroneopterin. 7,8-Dihydroneopterin 3'-triphosphate + 3 H2O <=> 7,8-Dihydroneopterin + 3 Orthophosphate (R04620, EC 3.1.3.1). Catalysed by alkaline phosphatase: NAG76_00615.
Step 7: 7,8-Dihydroneopterin => 6-(Hydroxymethyl)-7,8-dihydropterin. 7,8-Dihydroneopterin <=> Glycolaldehyde + 6-(Hydroxymethyl)-7,8-dihydropterin (R03504, EC 4.1.2.25). Catalysed by 7,8-dihydroneopterin aldolase/epimerase/oxygenase: folB (NAG76_07180).
Step 8: 6-(Hydroxymethyl)-7,8-dihydropterin => 6-Hydroxymethyl-7,8-dihydropterin diphosphate. ATP + 6-(Hydroxymethyl)-7,8-dihydropterin <=> AMP + 6-Hydroxymethyl-7,8-dihydropterin diphosphate (R03503, EC 2.7.6.3). Catalysed by 2-amino-4-hydroxy-6-hydroxymethyldihydropteridine diphosphokinase: folK (NAG76_07185).
Step 9: From the product of step 7: 6-(Hydroxymethyl)-7,8-dihydropterin => Dihydropteroate. 6-(Hydroxymethyl)-7,8-dihydropterin + 4-Aminobenzoate <=> Dihydropteroate + H2O (R03066, EC 2.5.1.15). Catalysed by dihydropteroate synthase: folP (NAG76_07175).
Step 10: From the product of step 8: 6-Hydroxymethyl-7,8-dihydropterin diphosphate => Dihydropteroate. 6-Hydroxymethyl-7,8-dihydropterin diphosphate + 4-Aminobenzoate <=> Diphosphate + Dihydropteroate (R03067, EC 2.5.1.15). Catalysed by dihydropteroate synthase: folP.
Step 11: Dihydropteroate => Dihydrofolate. ATP + Dihydropteroate + L-Glutamate <=> ADP + Orthophosphate + Dihydrofolate (R02237, EC 6.3.2.12, 6.3.2.17). Catalysed by dihydrofolate synthase / folylpolyglutamate synthase: NAG76_13675.
Step 12: Dihydrofolate <=> Tetrahydrofolate. Tetrahydrofolate + NAD+ <=> Dihydrofolate + NADH + H+ (R00936, EC 1.5.1.3). Catalysed by dihydrofolate reductase: NAG76_19130. Alternatively: Tetrahydrofolate + NADP+ <=> Dihydrofolate + NADPH + H+ (R00939, EC 1.5.1.3). Catalysed by dihydrofolate reductase: NAG76_19130.

Pyrimidine ribonucleotide biosynthesis, UMP => UDP/UTP,CDP/CTP (module M00052, complete in this genome):
Step 1: UMP <=> UDP. ATP + UMP <=> ADP + UDP (R00158, EC 2.7.4.22). Catalysed by uridylate kinase: pyrH (NAG76_16600).
Step 2: UDP <=> UTP. ATP + UDP <=> ADP + UTP (R00156, EC 2.7.4.6). Catalysed by nucleoside-diphosphate kinase: ndk (NAG76_09450), ndk (NAG76_12820), ndk (NAG76_20235).
Step 3: UTP => CTP. ATP + UTP + Ammonia <=> ADP + Orthophosphate + CTP (R00571, EC 6.3.4.2). Catalysed by CTP synthase: NAG76_04630. Alternatively: ATP + UTP + L-Glutamine + H2O <=> ADP + Orthophosphate + CTP + L-Glutamate (R00573, EC 6.3.4.2). Catalysed by CTP synthase: NAG76_04630.
Step 4: CTP <=> CDP. ATP + CDP <=> ADP + CTP (R00570, EC 2.7.4.6). Catalysed by nucleoside-diphosphate kinase: ndk.

NAD biosynthesis, aspartate => quinolinate => NAD (module M00115, complete in this genome):
Step 1: L-Aspartate => Iminoaspartate. L-Aspartate + Oxygen <=> Iminoaspartate + Hydrogen peroxide (R00481, EC 1.4.3.16). Catalysed by L-aspartate oxidase: nadB (NAG76_07130).
Step 2: Iminoaspartate => Quinolinate. Quinolinate + 2 H2O + Orthophosphate <=> Iminoaspartate + Glycerone phosphate (R04292, EC 2.5.1.72). Catalysed by quinolinate synthase: nadA (NAG76_07125).
Step 3: Quinolinate => Nicotinate D-ribonucleotide. Nicotinate D-ribonucleotide + Diphosphate + CO2 <=> Quinolinate + 5-Phospho-alpha-D-ribose 1-diphosphate (R03348, EC 2.4.2.19). Catalysed by nicotinate-nucleotide pyrophosphorylase (carboxylating): nadC (NAG76_07135).
Step 4: Nicotinate D-ribonucleotide => Deamino-NAD+. ATP + Nicotinate D-ribonucleotide <=> Diphosphate + Deamino-NAD+ (R03005, EC 2.7.7.18). Catalysed by nicotinate-nucleotide adenylyltransferase: nadD (NAG76_14565), nadD (NAG76_17835).
Step 5: Deamino-NAD+ => NAD+. ATP + Deamino-NAD+ + Ammonia <=> AMP + Diphosphate + NAD+ (R00189, EC 6.3.1.5). Catalysed by NAD+ synthase: nadE (NAG76_01110), nadE (NAG76_17830).

Pantothenate biosynthesis, valine/L-aspartate => pantothenate (module M00119, complete in this genome):
Step 1: L-Valine <=> 3-Methyl-2-oxobutanoic acid. L-Valine + 2-Oxoglutarate <=> 3-Methyl-2-oxobutanoic acid + L-Glutamate (R01214, EC 2.6.1.42). Catalysed by branched-chain amino acid aminotransferase: NAG76_13140.
Step 2: 3-Methyl-2-oxobutanoic acid => 2-Dehydropantoate. 5,10-Methylenetetrahydrofolate + 3-Methyl-2-oxobutanoic acid + H2O <=> Tetrahydrofolate + 2-Dehydropantoate (R01226, EC 2.1.2.11). Catalysed by 3-methyl-2-oxobutanoate hydroxymethyltransferase: panB (NAG76_20050).
Step 3: 2-Dehydropantoate => (R)-Pantoate. (R)-Pantoate + NADP+ <=> 2-Dehydropantoate + NADPH + H+ (R02472, EC 1.1.1.169). Catalysed by 2-dehydropantoate 2-reductase: NAG76_08590, NAG76_15160.
Step 4: New starting compound: L-Aspartate => beta-Alanine. L-Aspartate <=> beta-Alanine + CO2 (R00489, EC 4.1.1.11). Catalysed by aspartate 1-decarboxylase: NAG76_01835, NAG76_20040.
Step 5: (R)-Pantoate + beta-Alanine => Pantothenate. ATP + (R)-Pantoate + beta-Alanine <=> AMP + Diphosphate + Pantothenate (R02473, EC 6.3.2.1). Catalysed by pantoate--beta-alanine ligase: panC (NAG76_20045).

Coenzyme A biosynthesis, pantothenate => CoA (module M00120, complete in this genome):
Step 1: Pantothenate => D-4'-Phosphopantothenate. ATP + Pantothenate <=> ADP + D-4'-Phosphopantothenate (R03018, EC 2.7.1.33). Catalysed by type III pantothenate kinase: NAG76_07140.
Step 2: D-4'-Phosphopantothenate => (R)-4'-Phosphopantothenoyl-L-cysteine. CTP + D-4'-Phosphopantothenate + L-Cysteine <=> CMP + Diphosphate + (R)-4'-Phosphopantothenoyl-L-cysteine (R04231, EC 6.3.2.5). Catalysed by phosphopantothenoylcysteine decarboxylase / phosphopantothenate---cysteine ligase: coaBC (NAG76_15740).
Step 3: (R)-4'-Phosphopantothenoyl-L-cysteine => Pantetheine 4'-phosphate. (R)-4'-Phosphopantothenoyl-L-cysteine <=> Pantetheine 4'-phosphate + CO2 (R03269, EC 4.1.1.36). Catalysed by phosphopantothenoylcysteine decarboxylase / phosphopantothenate---cysteine ligase: coaBC.
Step 4: Pantetheine 4'-phosphate => Dephospho-CoA. ATP + Pantetheine 4'-phosphate <=> Diphosphate + Dephospho-CoA (R03035, EC 2.7.7.3). Catalysed by pantetheine-phosphate adenylyltransferase: coaD (NAG76_16115).
Step 5: Dephospho-CoA => CoA. ATP + Dephospho-CoA <=> ADP + CoA (R00130, EC 2.7.1.24). Catalysed by dephospho-CoA kinase: coaE (NAG76_22125).

Adenine ribonucleotide biosynthesis, IMP => ADP,ATP (module M00049, complete in this genome):
Step 1: IMP => N6-(1,2-Dicarboxyethyl)-AMP. GTP + IMP + L-Aspartate <=> GDP + Orthophosphate + N6-(1,2-Dicarboxyethyl)-AMP (R01135, EC 6.3.4.4). Catalysed by adenylosuccinate synthase: NAG76_06565.
Step 2: N6-(1,2-Dicarboxyethyl)-AMP => AMP. N6-(1,2-Dicarboxyethyl)-AMP <=> Fumarate + AMP (R01083, EC 4.3.2.2). Catalysed by adenylosuccinate lyase: purB (NAG76_02295).
Step 3: AMP => ADP. ATP + AMP <=> 2 ADP (R00127, EC 2.7.4.3). Catalysed by adenylate kinase: NAG76_08260.
Step 4: ADP => ATP. ATP + NDP <=> ADP + Nucleoside triphosphate (R00331, EC 2.7.4.6). Catalysed by nucleoside-diphosphate kinase: ndk.

Lipoic acid biosynthesis, plants and bacteria, octanoyl-ACP => dihydrolipoyl-E2/H (module M00881, complete in this genome):
Step 1: Octanoyl-[acp] => [Lipoyl-carrier protein E2]-N6-octanoyl-L-lysine. Octanoyl-[acp] + Lipoyl-carrier protein E2 <=> [Lipoyl-carrier protein E2]-N6-octanoyl-L-lysine + Acyl-carrier protein (R12427, EC 2.3.1.181). Catalysed by lipoyl(octanoyl) transferase: lipB (NAG76_20585).
Step 2: [Lipoyl-carrier protein E2]-N6-octanoyl-L-lysine => Enzyme N6-(dihydrolipoyl)lysine. [Lipoyl-carrier protein E2]-N6-octanoyl-L-lysine + [Fe-S] cluster scaffold protein carrying a [4Fe-4S]2+ cluster + 2 S-Adenosyl-L-methionine + 2 Reduced [2Fe-2S] ferredoxin + 8 H+ <=> Enzyme N6-(dihydrolipoyl)lysine + [Fe-S] cluster scaffold protein + 2 Hydrogen sulfide + 4 Fe2+ + 2 L-Methionine + 2 5'-Deoxyadenosine + 2 Oxidized [2Fe-2S] ferredoxin (R12423, EC 2.8.1.8). Catalysed by lipoyl synthase: lipA (NAG76_12775).
Step 3: From the substrate of step 1: Octanoyl-[acp] => [Glycine cleavage system H]-N6-octanoyl-L-lysine. Octanoyl-[acp] + Glycine cleavage system H <=> [Glycine cleavage system H]-N6-octanoyl-L-lysine + Acyl-carrier protein (R12428, EC 2.3.1.181). Catalysed by lipoyl(octanoyl) transferase: lipB.
Step 4: [Glycine cleavage system H]-N6-octanoyl-L-lysine => Dihydrolipoylprotein. [Glycine cleavage system H]-N6-octanoyl-L-lysine + [Fe-S] cluster scaffold protein carrying a [4Fe-4S]2+ cluster + 2 S-Adenosyl-L-methionine + 2 Reduced [2Fe-2S] ferredoxin + 8 H+ <=> Dihydrolipoylprotein + [Fe-S] cluster scaffold protein + 2 Hydrogen sulfide + 4 Fe2+ + 2 L-Methionine + 2 5'-Deoxyadenosine + 2 Oxidized [2Fe-2S] ferredoxin (R12424, EC 2.8.1.8). Catalysed by lipoyl synthase: lipA.

Heme biosynthesis, plants and bacteria, glutamate => heme (module M00121, partly present):
Step 1: L-Glutamate => L-Glutamyl-tRNA(Glu). tRNA(Glu) + L-Glutamate + ATP <=> L-Glutamyl-tRNA(Glu) + Diphosphate + AMP (R05578, EC 6.1.1.24). Catalysed by nondiscriminating glutamyl-tRNA synthetase: gltX (NAG76_08030).
Step 2: L-Glutamyl-tRNA(Glu) => (S)-4-Amino-5-oxopentanoate. Reaction R04109 (hemA), as in step 1 of module M00926.
Step 3: (S)-4-Amino-5-oxopentanoate => 5-Aminolevulinate. Reaction R02272 (NAG76_02515, hemL), as in step 2 of module M00926.
Step 4: 5-Aminolevulinate => Porphobilinogen. Reaction R00036 (hemB), as in step 3 of module M00926.
Step 5: Porphobilinogen => Hydroxymethylbilane. Reaction R00084 (hemC), as in step 4 of module M00926.
Step 6: Hydroxymethylbilane => Uroporphyrinogen III. Reaction R03165 (cobA), as in step 5 of module M00926.
Step 7: Uroporphyrinogen III => Coproporphyrinogen III. Reaction R03197 (hemE), as in step 6 of module M00926.
Step 8: Coproporphyrinogen III => Protoporphyrinogen IX. Reaction R03220 or R06895. No gene is listed for this step.
Step 9: Protoporphyrinogen IX => Protoporphyrin. Protoporphyrinogen IX + 3 Oxygen <=> Protoporphyrin + 3 Hydrogen peroxide (R03222, EC 1.3.3.4). Catalysed by protoporphyrinogen/coproporphyrinogen III oxidase: hemG.
Step 10: Protoporphyrin => Heme. Protoporphyrin + Fe2+ <=> Heme + 2 H+ (R00310, EC 4.98.1.1). Catalysed by protoporphyrin/coproporphyrin ferrochelatase: hemH.

Cobalamin biosynthesis, cobyrinate a,c-diamide => cobalamin (module M00122, partly present):
Step 1: Cob(II)yrinate a,c diamide => Adenosyl cobyrinate a,c diamide. 2 ATP + 2 Cob(II)yrinate a,c diamide + [Reduced NADPH---hemoprotein reductase] <=> 2 Triphosphate + 2 Adenosyl cobyrinate a,c diamide + [Oxidized NADPH---hemoprotein reductase] (R12184, EC 2.5.1.17). Catalysed by cob(I)alamin adenosyltransferase: NAG76_13240.
Step 2: Adenosyl cobyrinate a,c diamide => Adenosyl cobyrinate hexaamide. Reaction R05225. No gene is listed for this step.
Step 3: Adenosyl cobyrinate hexaamide => Adenosyl cobinamide. ATP + Adenosyl cobyrinate hexaamide + (R)-1-Aminopropan-2-ol <=> ADP + Orthophosphate + Adenosyl cobinamide (R07302, EC 6.3.1.10). Catalysed by adenosylcobinamide-phosphate synthase: cbiB (NAG76_17115).
Step 4: Adenosyl cobinamide => Adenosyl cobinamide phosphate. Adenosyl cobinamide + ATP <=> Adenosyl cobinamide phosphate + ADP (R05221, EC 2.7.1.156). Catalysed by adenosylcobinamide kinase / adenosylcobinamide-phosphate guanylyltransferase: cobU (NAG76_17110). Alternatively: Adenosyl cobinamide + GTP <=> Adenosyl cobinamide phosphate + GDP (R06558, EC 2.7.1.156). Catalysed by adenosylcobinamide kinase / adenosylcobinamide-phosphate guanylyltransferase: cobU.
  Alternative to steps 3-4: Adenosyl cobyrinate hexaamide => Adenosyl cobinamide phosphate. Adenosyl cobyrinate hexaamide + D-1-Aminopropan-2-ol O-phosphate + ATP <=> Adenosyl cobinamide phosphate + ADP + Orthophosphate (R06529, EC 6.3.1.10). Catalysed by adenosylcobinamide-phosphate synthase: cbiB.
Step 5: Adenosyl cobinamide phosphate => Adenosine-GDP-cobinamide. Adenosyl cobinamide phosphate + GTP <=> Adenosine-GDP-cobinamide + Diphosphate (R05222, EC 2.7.7.62). Catalysed by adenosylcobinamide kinase / adenosylcobinamide-phosphate guanylyltransferase: cobU.
Step 6: New starting compound: Dimethylbenzimidazole => N1-(5-Phospho-alpha-D-ribosyl)-5,6-dimethylbenzimidazole. Nicotinate D-ribonucleotide + Dimethylbenzimidazole <=> Nicotinate + N1-(5-Phospho-alpha-D-ribosyl)-5,6-dimethylbenzimidazole + H+ (R04148, EC 2.4.2.21). Catalysed by nicotinate-nucleotide--dimethylbenzimidazole phosphoribosyltransferase: cobT (NAG76_17105).
Step 7: N1-(5-Phospho-alpha-D-ribosyl)-5,6-dimethylbenzimidazole => alpha-Ribazole. Reaction R04594. No gene is listed for this step.
Step 8: Adenosine-GDP-cobinamide + alpha-Ribazole => Cobamide coenzyme. Cobamide coenzyme + GMP <=> Adenosine-GDP-cobinamide + alpha-Ribazole (R05223, EC 2.7.8.26). Catalysed by adenosylcobinamide-GDP ribazoletransferase: cobS (NAG76_17120).

Pimeloyl-ACP biosynthesis, BioC-BioH pathway, malonyl-ACP => pimeloyl-ACP (module M00572, partly present):
Step 1: Malonyl-[acyl-carrier protein] => Malonyl-[acp] methyl ester. Reaction R09543. No gene is listed for this step.
Step 2: Malonyl-[acp] methyl ester => 3-Ketoglutaryl-[acp] methyl ester. Malonyl-[acp] methyl ester + Malonyl-[acyl-carrier protein] <=> 3-Ketoglutaryl-[acp] methyl ester + CO2 + Acyl-carrier protein (R10115, EC 2.3.1.179). Catalysed by 3-oxoacyl-[acyl-carrier-protein] synthase II: fabF (NAG76_16175).
Step 3: 3-Ketoglutaryl-[acp] methyl ester => 3-Hydroxyglutaryl-[acp] methyl ester. 3-Ketoglutaryl-[acp] methyl ester + NADPH + H+ <=> 3-Hydroxyglutaryl-[acp] methyl ester + NADP+ (R10116, EC 1.1.1.100). Catalysed by 3-oxoacyl-[acyl-carrier protein] reductase: NAG76_00745, fabG (NAG76_16165), NAG76_16780, NAG76_17615, NAG76_19020.
Step 4: 3-Hydroxyglutaryl-[acp] methyl ester => Enoylglutaryl-[acp] methyl ester. 3-Hydroxyglutaryl-[acp] methyl ester <=> Enoylglutaryl-[acp] methyl ester + H2O (R10117, EC 4.2.1.59). Catalysed by 3-hydroxyacyl-[acyl-carrier-protein] dehydratase: fabZ (NAG76_07530).
Step 5: Enoylglutaryl-[acp] methyl ester => Glutaryl-[acp] methyl ester. Enoylglutaryl-[acp] methyl ester + NADPH + H+ <=> Glutaryl-[acp] methyl ester + NADP+ (R10118, EC 1.3.1.10). Catalysed by enoyl-[acyl-carrier protein] reductase I: fabI (NAG76_17675).
Step 6: Glutaryl-[acp] methyl ester => 3-Ketopimeloyl-[acp] methyl ester. Glutaryl-[acp] methyl ester + Malonyl-[acyl-carrier protein] <=> 3-Ketopimeloyl-[acp] methyl ester + CO2 + Acyl-carrier protein (R10119, EC 2.3.1.179). Catalysed by 3-oxoacyl-[acyl-carrier-protein] synthase II: fabF.
Step 7: 3-Ketopimeloyl-[acp] methyl ester => 3-Hydroxypimeloyl-[acp] methyl ester. 3-Ketopimeloyl-[acp] methyl ester + NADPH + H+ <=> 3-Hydroxypimeloyl-[acp] methyl ester + NADP+ (R10120, EC 1.1.1.100). Catalysed by 3-oxoacyl-[acyl-carrier protein] reductase: NAG76_00745, fabG, NAG76_16780, NAG76_17615, NAG76_19020.
Step 8: 3-Hydroxypimeloyl-[acp] methyl ester => Enoylpimeloyl-[acp] methyl ester. 3-Hydroxypimeloyl-[acp] methyl ester <=> Enoylpimeloyl-[acp] methyl ester + H2O (R10121, EC 4.2.1.59). Catalysed by 3-hydroxyacyl-[acyl-carrier-protein] dehydratase: fabZ.
Step 9: Enoylpimeloyl-[acp] methyl ester => Pimeloyl-[acyl-carrier protein] methyl ester. Enoylpimeloyl-[acp] methyl ester + NADPH + H+ <=> Pimeloyl-[acyl-carrier protein] methyl ester + NADP+ (R10122, EC 1.3.1.10). Catalysed by enoyl-[acyl-carrier protein] reductase I: fabI.
Step 10: Pimeloyl-[acyl-carrier protein] methyl ester => Pimeloyl-[acyl-carrier protein]. Reaction R09725. No gene is listed for this step.

Siroheme biosynthesis, glutamyl-tRNA => siroheme (module M00846, partly present):
Step 1: L-Glutamyl-tRNA(Glu) => (S)-4-Amino-5-oxopentanoate. Reaction R04109 (hemA), as in step 1 of module M00926.
Step 2: (S)-4-Amino-5-oxopentanoate => 5-Aminolevulinate. Reaction R02272 (NAG76_02515, hemL), as in step 2 of module M00926.
Step 3: 5-Aminolevulinate => Porphobilinogen. Reaction R00036 (hemB), as in step 3 of module M00926.
Step 4: Porphobilinogen => Hydroxymethylbilane. Reaction R00084 (hemC), as in step 4 of module M00926.
Step 5: Hydroxymethylbilane => Uroporphyrinogen III. Reaction R03165 (cobA), as in step 5 of module M00926.
Step 6: Uroporphyrinogen III => Precorrin 2. 2 S-Adenosyl-L-methionine + Uroporphyrinogen III <=> 2 S-Adenosyl-L-homocysteine + Precorrin 2 (R03194, EC 2.1.1.107). Catalysed by uroporphyrinogen III methyltransferase / synthase: cobA.
Step 7: Precorrin 2 => Sirohydrochlorin. Precorrin 2 + NAD+ <=> Sirohydrochlorin + NADH + H+ (R03947, EC 1.3.1.76). Catalysed by precorrin-2 dehydrogenase: NAG76_13630.
Step 8: Sirohydrochlorin => Siroheme. Reaction R02864. No gene is listed for this step.

De novo pyrimidine biosynthesis, glutamine (+ PRPP) => UMP (module M00051, partly present):
Step 1: L-Glutamine => Carbamoyl phosphate. 2 ATP + L-Glutamine + HCO3- + H2O <=> 2 ADP + Orthophosphate + L-Glutamate + Carbamoyl phosphate (R00575, EC 6.3.5.5). Catalysed by carbamoyl-phosphate synthase large subunit: NAG76_07715, carB (NAG76_15365); carbamoyl-phosphate synthase small subunit: carA (NAG76_15360).
Step 2: Carbamoyl phosphate => N-Carbamoyl-L-aspartate. Carbamoyl phosphate + L-Aspartate <=> Orthophosphate + N-Carbamoyl-L-aspartate (R01397, EC 2.1.3.2). Catalysed by aspartate carbamoyltransferase catalytic subunit: NAG76_15350.
Step 3: N-Carbamoyl-L-aspartate => (S)-Dihydroorotate. (S)-Dihydroorotate + H2O <=> N-Carbamoyl-L-aspartate (R01993, EC 3.5.2.3). Catalysed by dihydroorotase: NAG76_15355, NAG76_23155.
Step 4: (S)-Dihydroorotate => Orotate. (S)-Dihydroorotate + Quinone <=> Orotate + Hydroquinone (R01868, EC 1.3.5.2). Catalysed by dihydroorotate dehydrogenase: NAG76_21575.
Step 5: Orotate + 5-Phospho-alpha-D-ribose 1-diphosphate => Orotidine 5'-phosphate. Orotidine 5'-phosphate + Diphosphate <=> Orotate + 5-Phospho-alpha-D-ribose 1-diphosphate (R01870, EC 2.4.2.10). Catalysed by orotate phosphoribosyltransferase: pyrE (NAG76_15375), pyrE (NAG76_18650).
Step 6: Orotidine 5'-phosphate => UMP. Orotidine 5'-phosphate <=> UMP + CO2 (R00965, EC 4.1.1.23). Catalysed by orotidine-5'-phosphate decarboxylase: pyrF (NAG76_15370).

Molybdenum cofactor biosynthesis, GTP => molybdenum cofactor (module M00880, partly present):
Step 1: GTP => (8S)-3',8-Cyclo-7,8-dihydroguanosine 5'-triphosphate. GTP + S-Adenosyl-L-methionine + Reduced acceptor <=> (8S)-3',8-Cyclo-7,8-dihydroguanosine 5'-triphosphate + 5'-Deoxyadenosine + L-Methionine + Acceptor (R09394, EC 4.1.99.22). Catalysed by GTP 3',8-cyclase: moaA (NAG76_22665).
Step 2: (8S)-3',8-Cyclo-7,8-dihydroguanosine 5'-triphosphate => Precursor Z. (8S)-3',8-Cyclo-7,8-dihydroguanosine 5'-triphosphate + H2O <=> Precursor Z + Diphosphate (R11372, EC 4.6.1.17). Catalysed by cyclic pyranopterin monophosphate synthase: moaC (NAG76_10665).
Step 3: Precursor Z => Molybdopterin. Precursor Z + 2 Thiocarboxy-[sulfur-carrier protein] <=> Molybdopterin + 2 Sulfur-carrier protein (R09395, EC 2.8.1.12). Catalysed by molybdopterin synthase catalytic subunit: NAG76_22670.
Step 4: Molybdopterin => Adenylated molybdopterin. ATP + Molybdopterin <=> Diphosphate + Adenylated molybdopterin (R09726, EC 2.7.7.75). Catalysed by molybdopterin adenylyltransferase: NAG76_10670.
Step 5: Adenylated molybdopterin => Molybdoenzyme molybdenum cofactor. Reaction R09735. No gene is listed for this step.

C1-unit interconversion, prokaryotes (module M00140, partly present):
Step 1: Tetrahydrofolate => 5,10-Methylenetetrahydrofolate. 5,10-Methylenetetrahydrofolate + Glycine + H2O <=> Tetrahydrofolate + L-Serine (R00945, EC 2.1.2.1). Catalysed by glycine hydroxymethyltransferase: NAG76_07380.
Step 2: 5,10-Methylenetetrahydrofolate <=> 5,10-Methenyltetrahydrofolate. 5,10-Methylenetetrahydrofolate + NADP+ <=> 5,10-Methenyltetrahydrofolate + NADPH (R01220, EC 1.5.1.5). Catalysed by methylenetetrahydrofolate dehydrogenase (NADP+) / methenyltetrahydrofolate cyclohydrolase: folD (NAG76_20920).
Step 3: 5,10-Methenyltetrahydrofolate <=> 10-Formyltetrahydrofolate. 5,10-Methenyltetrahydrofolate + H2O <=> 10-Formyltetrahydrofolate + H+ (R01655, EC 3.5.4.9). Catalysed by methylenetetrahydrofolate dehydrogenase (NADP+) / methenyltetrahydrofolate cyclohydrolase: folD.
Step 4: 10-Formyltetrahydrofolate => Tetrahydrofolate. Reaction R00943. No gene is listed for this step.

Further reactions:
  Adenylyl-[sulfur-carrier protein] => Thiocarboxy-[sulfur-carrier protein]. [Enzyme]-S-sulfanylcysteine + Adenylyl-[sulfur-carrier protein] + Reduced acceptor <=> AMP + Thiocarboxy-[sulfur-carrier protein] + [Enzyme]-cysteine + Acceptor (R07461, EC 2.8.1.4). Catalysed by tRNA uracil 4-sulfurtransferase: thiI (NAG76_15095).
  Thiamin monophosphate => Thiamin diphosphate. ATP + Thiamin monophosphate <=> ADP + Thiamin diphosphate (R00617, EC 2.7.4.16). Catalysed by thiamine-monophosphate kinase: thiL (NAG76_10605).
  2-Methoxy-6-all-trans-polyprenyl-1,4-benzoquinol => 5-Methoxy-2-methyl-3-(all-trans-polyprenyl)benzene-1,4-diol. S-Adenosyl-L-methionine + 2-Methoxy-6-all-trans-polyprenyl-1,4-benzoquinol <=> S-Adenosyl-L-homocysteine + 5-Methoxy-2-methyl-3-(all-trans-polyprenyl)benzene-1,4-diol (R09737, EC 2.1.1.201). Catalysed by demethylmenaquinone methyltransferase / 2-methoxy-6-polyprenyl-1,4-benzoquinol methylase: NAG76_20245.
  D-Fructose 6-phosphate => D-Mannose 6-phosphate. D-Mannose 6-phosphate <=> D-Fructose 6-phosphate (R00772, EC 5.3.1.8). Catalysed by mannose-6-phosphate isomerase: NAG76_12995.
  D-Glucose 1-phosphate => UDP-glucose. UTP + D-Glucose 1-phosphate <=> Diphosphate + UDP-glucose (R00289, EC 2.7.7.9). Catalysed by UTP--glucose-1-phosphate uridylyltransferase: galU (NAG76_11510), galU (NAG76_19580).
  beta-D-Glucuronoside => D-Glucuronate. H2O + beta-D-Glucuronoside <=> D-Glucuronate + Alcohol (R01478, EC 3.2.1.31). Catalysed by beta-glucuronidase: uidA (NAG76_02775).
  2-Oxo-3-hydroxy-4-phosphobutanoate <=> O-Phospho-4-hydroxy-L-threonine. O-Phospho-4-hydroxy-L-threonine + 2-Oxoglutarate <=> 2-Oxo-3-hydroxy-4-phosphobutanoate + L-Glutamate (R05085, EC 2.6.1.52). Catalysed by phosphoserine aminotransferase: serC (NAG76_00215).
  Thiamin monophosphate => Thiamine. Thiamin monophosphate + H2O <=> Thiamine + Orthophosphate (R02135, EC 3.1.3.1). Catalysed by alkaline phosphatase: NAG76_00615.
  Thiamine => Thiamin diphosphate. ATP + Thiamine <=> AMP + Thiamin diphosphate (R00619, EC 2.7.6.2). Catalysed by thiamine pyrophosphokinase: NAG76_19185.
  (2R)-O-Phospho-3-sulfolactate => (2R)-3-Sulfolactate. (2R)-O-Phospho-3-sulfolactate + H2O <=> (2R)-3-Sulfolactate + Orthophosphate (R05789, EC 3.1.3.71). Catalysed by 2-phosphosulfolactate phosphatase: NAG76_20995.
  Dihydrolipoylprotein => Enzyme N6-(dihydrolipoyl)lysine. Dihydrolipoylprotein + Lipoyl-carrier protein E2 <=> Glycine cleavage system H + Enzyme N6-(dihydrolipoyl)lysine (R12432, EC 2.3.1.204). Catalysed by lipoyl-[GcvH]:protein N-lipoyltransferase: NAG76_01845.
  D-Ribose 5-phosphate + D-Glyceraldehyde 3-phosphate + L-Glutamine => Pyridoxal phosphate. D-Ribose 5-phosphate + D-Glyceraldehyde 3-phosphate + L-Glutamine <=> Pyridoxal phosphate + L-Glutamate + 3 H2O + Orthophosphate (R10089, EC 4.3.3.6). Catalysed by pyridoxal 5'-phosphate synthase pdxS subunit: pdxS (NAG76_07245); pyridoxal 5'-phosphate synthase pdxT subunit: pdxT (NAG76_07250).
  4-Amino-4-deoxychorismate => 4-Aminobenzoate. 4-Amino-4-deoxychorismate <=> 4-Aminobenzoate + Pyruvate (R05553, EC 4.1.3.38). Catalysed by 4-amino-4-deoxychorismate lyase: pabC (NAG76_07170).
  Phylloquinone => Phylloquinol. Phylloquinone + NADH + H+ <=> Phylloquinol + NAD+ (R03816, EC 1.6.5.2). Catalysed by NAD(P)H dehydrogenase (quinone): NAG76_04945.
  Heme => Heme O. Heme + H2O + trans,trans-Farnesyl diphosphate <=> Heme O + Diphosphate (R07411, EC 2.5.1.141). Catalysed by heme o synthase: cyoE (NAG76_00810).
  Heme O => Heme A. Heme O + H2O + 2 Acceptor <=> Heme A + 2 Reduced acceptor (R07412, EC 1.17.99.9). Catalysed by heme a synthase: NAG76_00755, NAG76_17370.
  GTP => 7,8-Dihydroneopterin 3'-triphosphate. GTP + H2O <=> 7,8-Dihydroneopterin 3'-triphosphate + Formate (R00424, EC 3.5.4.16). Catalysed by GTP cyclohydrolase IA: folE.
  7,8-Dihydroneopterin 3'-triphosphate => 6-Pyruvoyltetrahydropterin. 7,8-Dihydroneopterin 3'-triphosphate <=> 6-Pyruvoyltetrahydropterin + Triphosphate (R04286, EC 4.2.3.12). Catalysed by 6-pyruvoyltetrahydropterin/6-carboxytetrahydropterin synthase: queD (NAG76_21955).
  Menaquinone => Menaquinol. Menaquinone + H+ + NADH <=> Menaquinol + NAD+ (R02964, EC 1.6.5.2). Catalysed by NAD(P)H dehydrogenase (quinone): NAG76_04945.
  NAD+ => NADP+. ATP + NAD+ <=> ADP + NADP+ (R00104, EC 2.7.1.23). Catalysed by NAD+ kinase: NAG76_12785.
  Dihydrofolate <=> Folate. Dihydrofolate + NAD+ <=> Folate + NADH + H+ (R02235, EC 1.5.1.3). Catalysed by dihydrofolate reductase: NAG76_19130.
  Folate => Tetrahydrofolate. Tetrahydrofolate + 2 NAD+ <=> Folate + 2 NADH + 2 H+ (R00937, EC 1.5.1.3). Catalysed by dihydrofolate reductase: NAG76_19130.
  Tetrahydrofolate <=> THF-L-glutamate. ATP + Tetrahydrofolate + L-Glutamate <=> ADP + Orthophosphate + THF-L-glutamate (R00942, EC 6.3.2.17). Catalysed by dihydrofolate synthase / folylpolyglutamate synthase: NAG76_13675.
  Folate => Tetrahydrofolate. Tetrahydrofolate + 2 NADP+ <=> Folate + 2 NADPH + 2 H+ (R00940, EC 1.5.1.3). Catalysed by dihydrofolate reductase: NAG76_19130.
  Dihydrofolate <=> Folate. Dihydrofolate + NADP+ <=> Folate + NADPH + H+ (R02236, EC 1.5.1.3). Catalysed by dihydrofolate reductase: NAG76_19130.
  Enzyme N6-(dihydrolipoyl)lysine <=> Enzyme N6-(lipoyl)lysine. Enzyme N6-(dihydrolipoyl)lysine + NAD+ <=> Enzyme N6-(lipoyl)lysine + NADH + H+ (R07618, EC 1.8.1.4). Catalysed by dihydrolipoyl dehydrogenase: lpdA (NAG76_19150), lpdA (NAG76_20605).
  Pyridoxal <=> Pyridoxal phosphate. ATP + Pyridoxal <=> ADP + Pyridoxal phosphate (R00174, EC 2.7.1.35). Catalysed by pyridoxine kinase: pdxK (NAG76_06360).
  L-Methionine => S-Adenosyl-L-methionine. Orthophosphate + Diphosphate + S-Adenosyl-L-methionine <=> ATP + L-Methionine + H2O (R00177, EC 2.5.1.6). Catalysed by S-adenosylmethionine synthetase: metK (NAG76_07585).
  Nicotinate => Nicotinate D-ribonucleotide. Nicotinate D-ribonucleotide + Diphosphate + ADP + Orthophosphate <=> Nicotinate + 5-Phospho-alpha-D-ribose 1-diphosphate + ATP + H2O + H+ (R01724, EC 6.3.4.21). Catalysed by nicotinate phosphoribosyltransferase: NAG76_15450, NAG76_17840.
  Cob(I)alamin => Cobamide coenzyme. ATP + Cob(I)alamin <=> Triphosphate + Cobamide coenzyme (R01492, EC 2.5.1.17). Catalysed by cob(I)alamin adenosyltransferase: NAG76_13240.
  Pyridoxine <=> Pyridoxine phosphate. ATP + Pyridoxine <=> ADP + Pyridoxine phosphate (R01909, EC 2.7.1.35). Catalysed by pyridoxine kinase: pdxK.
  L-Cysteine => [Enzyme]-S-sulfanylcysteine. [Enzyme]-cysteine + L-Cysteine <=> [Enzyme]-S-sulfanylcysteine + L-Alanine (R07460, EC 2.8.1.7). Catalysed by cysteine desulfurase: NAG76_13990, NAG76_15090.
  Octanoic acid => [Lipoyl-carrier protein E2]-N6-octanoyl-L-lysine. ATP + Octanoic acid + Lipoyl-carrier protein E2 <=> [Lipoyl-carrier protein E2]-N6-octanoyl-L-lysine + AMP + Diphosphate (R12429, EC 6.3.1.20). Catalysed by lipoate---protein ligase: NAG76_02935.
  7,8-Dihydrobiopterin => Tetrahydrobiopterin. Tetrahydrobiopterin + NADP+ <=> 7,8-Dihydrobiopterin + NADPH + H+ (R11765, EC 1.5.1.3). Catalysed by dihydrofolate reductase: NAG76_19130.
  THF-polyglutamate <=> THF-polyglutamate. ATP + THF-polyglutamate(n) + L-Glutamate <=> ADP + Orthophosphate + THF-polyglutamate(n+1) (R04241, EC 6.3.2.17). Catalysed by dihydrofolate synthase / folylpolyglutamate synthase: NAG76_13675.

Modules complete in this genome:
  Riboflavin biosynthesis, plants and bacteria, GTP => riboflavin/FMN/FAD (M00125)
  Tetrahydrofolate biosynthesis, GTP => THF (M00126)
  Adenine ribonucleotide biosynthesis, IMP => ADP,ATP (M00049)
  Pyrimidine ribonucleotide biosynthesis, UMP => UDP/UTP,CDP/CTP (M00052)
  NAD biosynthesis, aspartate => quinolinate => NAD (M00115)
  Menaquinone biosynthesis, chorismate (+ polyprenyl-PP) => menaquinol (M00116)
  Pantothenate biosynthesis, valine/L-aspartate => pantothenate (M00119)
  Coenzyme A biosynthesis, pantothenate => CoA (M00120)
  Lipoic acid biosynthesis, plants and bacteria, octanoyl-ACP => dihydrolipoyl-E2/H (M00881)
  Heme biosynthesis, bacteria, glutamyl-tRNA => coproporphyrin III => heme (M00926)
  Pyridoxal phosphate biosynthesis, R5P + glyceraldehyde-3P + glutamine => pyridoxal-P (M00916)
